One subsystem of MALME_3M (SysBioChalmers/EnzymeConstrained_humanModels), a genome-scale metabolic model of Homo sapiens: 27 reactions and 23 genes.

1. HMR_4351, EC 5.3.1.6
   ribose-5-phosphate <=> ribulose-5-phosphate  (endoplasmic reticulum)
   Genes: RPIA
   Evidence: PMID 14690456, 14988808, 15234337, 2843500

2. HMR_4354, EC 5.4.2.2, 5.4.2.7
   ribose-1-phosphate <=> ribose-5-phosphate  (cytosol)
   Genes: PGM1 or PGM2
   Evidence: PMID 14953458, 3023765, 5769188, 8050998

3. HMR_4052, EC 2.7.6.1
   ATP + ribose-5-phosphate => AMP + H+ + PRPP  (cytosol)
   Genes: PRPS2 or PRPS1
   Evidence: PMID 11101685, 7572345

4. HMR_4350, EC 2.7.1.15
   ADP + H+ + ribose-5-phosphate <=> ATP + ribose  (cytosol)
   Genes: BABAM2
   Evidence: PMID 13295274, 17618002

5. HMR_4841, EC 1.2.1.5
   H+ + NADH + ribose <=> NAD+ + ribitol  (cytosol)
   Genes: ALDH3B1 or ALDH1A3
   Evidence: PMID 15234337

6. HMR_4352, EC 5.3.1.6
   ribose-5-phosphate <=> ribulose-5-phosphate  (cytosol)
   Genes: RPIA
   Evidence: PMID 14690456, 14988808, 15234337, 2843500

7. HMR_4477, EC 5.1.3.1
   D-xylulose-5-phosphate <=> ribulose-5-phosphate  (cytosol)
   Genes: RPE
   Evidence: PMID 15234337, 234468, 2843500

8. Ribulose 5-Phosphate 3-Epimerase, EC 5.1.3.1
   2 ribulose-5-phosphate <=> 2 D-xylulose-5-phosphate  (cytosol)
   Genes: RPE
   Evidence: PMID 4382012, 13575411

9. HMR_4404, EC 2.2.1.1
   D-xylulose-5-phosphate + erythrose-4-phosphate <=> fructose-6-phosphate + GAP  (cytosol)
   Genes: TKTL1 or TKT
   Evidence: PMID 234468, 2495942, 2843500, 3089282, 5141430, 7115375, 7154948, 9924800

10. HMR_4565, EC 2.2.1.2
   GAP + sedoheptulose-7-phosphate <=> erythrose-4-phosphate + fructose-6-phosphate  (cytosol)
   Genes: TALDO1
   Evidence: PMID 8549825

11. HMR_4398, EC 4.1.2.4
   2-deoxy-D-ribose-5-phosphate <=> acetaldehyde + GAP  (cytosol)
   Genes: DERA
   Evidence: PMID 4989681, 9226884

12. HMR_4501, EC 2.2.1.1
   D-xylulose-5-phosphate + ribose-5-phosphate <=> GAP + sedoheptulose-7-phosphate  (cytosol)
   Genes: TKTL1 or TKT
   Evidence: PMID 13385248, 2495942

13. HMR_4567, EC 2.7.1.11
   ADP + H+ + sedoheptulose-1,7-bisphosphate <=> ATP + sedoheptulose-7-phosphate  (cytosol)
   Genes: PFKP or PFKL or PFKM
   Evidence: PMID 4084320, 4272358

14. HMR_4568, EC 2.7.1.11
   H+ + sedoheptulose-1,7-bisphosphate + UDP <=> sedoheptulose-7-phosphate + UTP  (cytosol)
   Genes: PFKP or PFKL or PFKM
   Evidence: PMID 11945275

15. HMR_4710, EC 5.4.2.7
   2-deoxy-D-ribose-1-phosphate <=> 2-deoxy-D-ribose-5-phosphate  (cytosol)
   Genes: PGM2 or ST20
   Evidence: PMID 3023765

16. HMR_8074, EC 2.7.1.15
   ATP + deoxyribose => 2-deoxy-D-ribose-5-phosphate + ADP + H+  (cytosol)
   Genes: BABAM2

17. HMR_4304, EC 1.1.1.49
   glucose-6-phosphate + NADP+ => glucono-1,5-lactone-6-phosphate + H+ + NADPH  (endoplasmic reticulum)
   Genes: G6PD
   Evidence: PMID 15774558, 16756494, 2753047, 4169027

18. HMR_4623, EC 3.1.1.31
   glucono-1,5-lactone-6-phosphate + H2O => 6-phospho-D-gluconate + H+  (endoplasmic reticulum)
   Genes: H6PD or PGLS
   Evidence: PMID 3858849, 3932573, 6852020, 971315

19. HMR_4473, EC 1.1.1.44
   6-phospho-D-gluconate + NADP+ => CO2 + NADPH + ribulose-5-phosphate  (endoplasmic reticulum)
   Genes: PGD
   Evidence: PMID 12398160, 1504088, 15558954, 16756494, 2753047, 3943305, 6212636, 7194116, 7225115, 7623792

20. HMR_8653, EC 3.1.1.31
   glucono-1,5-lactone-6-phosphate + H+ + NADH <=> glucose-6-phosphate + NAD+  (endoplasmic reticulum)
   Genes: H6PD or PGLS

21. HMR_4306, EC 1.1.1.49
   glucono-1,5-lactone-6-phosphate + H+ + NADPH <=> glucose-6-phosphate + NADP+  (cytosol)
   Genes: G6PD
   Evidence: PMID 15774558, 16756494, 2753047, 4169027

22. Glucose 6-Phosphate Dehydrogenase
   3 glucose-6-phosphate + 3 NADP+ => 3 glucono-1,5-lactone-6-phosphate + 3 H+ + 3 NADPH  (cytosol)
   Genes: G6PD
   Evidence: PMID 4382012, 13575411

23. HMR_4625, EC 3.1.1.31
   glucono-1,5-lactone-6-phosphate + H2O => 6-phospho-D-gluconate + H+  (cytosol)
   Genes: H6PD or PGLS
   Evidence: PMID 3858849, 3932573, 6852020, 971315

24. HMR_4474, EC 1.1.1.44
   6-phospho-D-gluconate + NADP+ => CO2 + NADPH + ribulose-5-phosphate  (cytosol)
   Genes: PGD
   Evidence: PMID 12398160, 1504088, 15558954, 16756494, 2753047, 3943305, 6212636, 7194116, 7225115, 7623792

25. HMR_4476, EC 2.3.1.57
   6-phospho-D-gluconate + ADP + H+ <=> ATP + D-gluconic acid  (cytosol)
   Genes: SAT1 or SAT2
   Evidence: PMID 10978316

26. Phosphogluconate Dehydrogenase, EC 1.1.1.44
   3 6-phospho-D-gluconate + 3 NADP+ => 3 CO2 + 3 NADPH + 3 ribulose-5-phosphate  (cytosol)
   Genes: PGD
   Evidence: PMID 4382012, 13575411

27. 6-Phosphogluconolactonase, EC 3.1.1.31
   3 glucono-1,5-lactone-6-phosphate + 3 H2O => 3 6-phospho-D-gluconate + 3 H+  (cytosol)
   Genes: PGLS
   Evidence: PMID 4382012, 13575411

Genes: PRPS2, PRPS1, G6PD, BABAM2, RPIA, PGM1, PGM2, DERA, TKTL1, TKT, PGD, SAT1, SAT2, RPE, TALDO1, PFKP, PFKL, PFKM, H6PD, PGLS, ST20, ALDH3B1, ALDH1A3

Subsystem: Pentose phosphate pathway